One subsystem of AGORA2 Escherichia coli O103H25 str NIPH 11060424, a genome-scale metabolic model of Escherichia coli O103H25 str NIPH 11060424, version 2.01: 576 reactions and 114 genes.

- ATP + H2O → ADP + H+ + phosphate in the cytosol. Demand for ATP, Cytosolic, no gene assigned.
- → DNA replication in the cytosol. DNA replication, encoded by unknown gene and M3E_RS0105745 and (WP_001281242.1 or M3E_RS0111960) and unknown gene and M3E_RS0120385 and (WP_000059111.1 or M3E_RS0120960) and unknown genes and M3E_RS0102245 and M3E_RS0117140 and M3E_RS0106795 and (WP_001260358.1 or WP_000783674.1 or WP_000918827.1 or M3E_RS0113210 or M3E_RS0117310) and M3E_RS0117095 and M3E_RS0120965 and M3E_RS0122690 and M3E_RS0121525 and M3E_RS0103285 and unknown gene and M3E_RS0100870 and M3E_RS0113560 and (M3E_RS0120975 or WP_000072067.1) and unknown gene.
- → Protein biosynthesis in the cytosol. Protein biosynthesis, encoded by (M3E_RS0118810 or M3E_RS0101385) and M3E_RS0118915 and M3E_RS0108710 and M3E_RS0118905 and M3E_RS0118890 and M3E_RS0118295 and M3E_RS0121285 and M3E_RS0117305 and M3E_RS0118490 and M3E_RS0113530 and M3E_RS0118290 and M3E_RS0118865 and M3E_RS0118855 and M3E_RS0118860 and M3E_RS0118885 and M3E_RS0121280 and M3E_RS0104770 and M3E_RS0109665 and M3E_RS0100890 and M3E_RS0105690 and M3E_RS0118920 and M3E_RS0123415 and M3E_RS0118870 and M3E_RS0118190 and M3E_RS0118825 and M3E_RS0118850 and M3E_RS0118820 and M3E_RS0122275 and M3E_RS0114755 and M3E_RS0100095 and M3E_RS0108700 and M3E_RS0118880 and M3E_RS0118845 and M3E_RS0119170 and unknown gene and M3E_RS0109615 and M3E_RS0118955 and M3E_RS0120955 and M3E_RS0108705 and M3E_RS0103295 and (M3E_RS0117535 or M3E_RS0101390 or M3E_RS0121520) and M3E_RS0104965 and M3E_RS0102520 and M3E_RS0100085 and unknown gene and M3E_RS0115025 and M3E_RS0121945 and M3E_RS0122280 and M3E_RS0114740 and M3E_RS0123420 and M3E_RS0118785 and unknown gene and M3E_RS0108310 and M3E_RS0118495 and M3E_RS0123720 and M3E_RS0122270 and M3E_RS0111380 and (M3E_RS0118750 or WP_000004433.1) and M3E_RS0114295 and M3E_RS0118835 and M3E_RS0118795 and unknown gene and M3E_RS0118830 and M3E_RS0118950 and M3E_RS0118805 and M3E_RS0100795 and (M3E_RS0116090 or M3E_RS0123045) and M3E_RS0118875 and M3E_RS0118895 and M3E_RS0118800 and M3E_RS0108715 and M3E_RS0118840 and M3E_RS0121950 and M3E_RS0123405 and M3E_RS0118910 and M3E_RS0118900 and M3E_RS0108725.
- → RNA transcription in the cytosol. RNA transcription, encoded by (WP_001031055.1 or M3E_RS0118210) and (WP_000239730.1 or M3E_RS0120950) and M3E_RS0114745 and M3E_RS0112650 and M3E_RS0117260 and M3E_RS0118790 and (M3E_RS0117315 or WP_000437371.1) and M3E_RS0122285 and M3E_RS0114570 and unknown genes and M3E_RS0122290.
Boundary reactions, cytosol, leaves the system: 4-Hydroxy-benzyl alcohol; 5-deoxyribose; 5-Methylthio-D-ribose; S-Adenosyl-4-methylthio-2-oxobutanoate; glycolaldehyde; Hydroquinone; Sodium; Biotin; 5-Deoxyadenosine; glycine betaine; KDO(2)-lipid IV(A) with laurate; [ThiS protein].
Boundary reactions, cytosol, both ways: 4,5-dihydroxy-2,3-pentanedione; Produced biomass; 5,6-Dimethylbenzimidazole; Sulfur; Thiocarboxy-[ThiS protein].
Boundary reactions, extracellular space, both ways: 1,5-Diaminopentane; 1-hydroxy S-ibuprofen; 1-hydroxy S-ibuprofen-glucuronide; 1-OH-midazolam-glucuronide; 1-OH-midazolam; 2-Demethylmenaquinone 8; 2-hydroxy-atorvastatin-acid / ortho-hydroxy-atorvastatin acid; 2-hydroxy-atorvastatin-acyl-glucuronide; 2-hydroxy-atorvastatin-lactone / ortho-hydroxy-atorvastatin lactone; 2-hydroxy-atorvastatin-lactone-glucuronide; 2-hydroxy-S-ibuprofen; 2-hydroxy S-ibuprofen-glucuronide; 2-Hydroxyphenylacetate; 2-Oxobutanoate; 2-Hydroxycarbamazepine; 2-Hydroxy Carbamazepine Glucuronide; 2-Hydroxymetronidazole; 2-Hydroxymetronidazole Glucuronide; (3,4-dihydroxyphenyl)acetate; L-dopa; 3-hydroxy S-ibuprofen; 3-hydroxy S-ibuprofen-glucuronide; 3-Hydroxyphenylacetate; 3-methoxy-acetaminophen; 3-Hydroxycarbamazepine; 3-Hydroxy Carbamazepine Glucuronide; 3-Hydroxydesloratadine; 3-Hydroxydesloratadine Glucuronide; 3-Hydroxy N-Desethylamiodarone (3-Hydroxy_MDEA) (M8); 3-Hydroxy N-Desethylamiodarone Glucuronide (3-Hydroxy_MDEA_Glc) (M15); 3-Hydroxymorphinan; 3-Hydroxymorphinan O-Glucuronide; 4-Aminobutanoate; 4-Aminobenzoate; 4-Dehydroxytempol; 4-Dehydroxytempol 1-O-Glucuronide; 4-OH-midazolam-glucuronide; 4-Hydroxydiclofenac; 4-Hydroxydiclofenac Glucuronide; 4-Hydroxybenzyl Ketoprofen; 4-Hydroxybenzyl Ketoprofen Glucuronide; 4-Hydroxy Levamisole (M1); 4-Hydroxy Levamisole Glucuronide; 4-Hydroxymethamphetamine; 4-Hydroxymethamphetamine Glucuronide; 4-Hydroxypropanolol; 4-Hydroxypropranolol Glucuronide; 4-Hydroxytriazolam; 4-Hydroxy Triazolam Glucuronide; 4-Hydroxyvoriconazole; 4-Hydroxyvoriconazole Glucuronide; 4-OH-midazolam; 5-Fluorouracil; 5-Methyltetrahydrofolate; 5-Hydroxy-Sulfapyridine; 5-Hydroxy-Sulfapyridine-O-Glucuronide; 5-hydroxy-fluvastatin; 5-hydroxy-fluvastatin-glucuronide; 6-beta-OH-gliclazide; 6-beta-OH-gliclazide-glucuronide; 6-hydroxy-fluvastatin; 6-hydroxy-fluvastatin-glucuronide; 7-Aminoclonazepam; 7-beta-OH-gliclazide; 7-beta-OH-gliclazide-glucuronide; 7-Dehydrochenodeoxycholate; 3alpha,12alpha-Dihydroxy-7-oxo-5beta-cholanate; 7-hydroxy-Efavirenz; 7-hydroxy-Efavirenz Glucuronide; 8,14-Dihydroxyefavirenz; 8,14-Dihydroxyefavirenz Glucuronide; 8-hydroxy-Efavirenz; 8-hydroxy-Efavirenz Glucuronide; chenodeoxycholate; L-cysteate(1-); N-Hydroxylated Phenacetin; N-Hydroxylated Phenacetin Glucuronide; R-6-Hydroxywarfarin; R-6-Hydroxywarfarin Glucuronate; R-7-Hydroxywarfarin; R-7-Hydroxy Warfarin Glucuronate; R-8-Hydroxywarfarin; R-8-Hydroxywarfarin Glucuronate; S-4-Hydroxywarfarin; S-4-Hydroxywarfarin Glucuronate; S-6-Hydroxywarfarin; S-6-Hydroxywarfarin Glucuronate; Acetate; Acetyl 4-Aminobenzoylglycine; Acetyl 4-Aminobenzoylglycine Glucuronide; Acetaldehyde; N-acetyl-D-glucosamine; acetaminophen/ paracetamol; Acetaminophen Glucuronide; Acetaminophen glucuronide; Adenosine; Adenosylcobalamin; 2-Oxoglutarate; D-alanine; L-alanine; L-alanyl-L-aspartate; L-alanyl-L-glutamine; L-alanyl-L-glutamate; L-alanylglycine; L-alanyl-L-histidine; L-alanyl-L-leucine; L-alanyl-L-threonine; Allantoin; 4-Hydroxyalprazolam; 4-Hydroxyalprazolam Glucuronide; Alpha-Hydroxyalprazolam; Alpha-Hydroxyalprazolam Glucuronide; Desmethylalfentanil (AM14); Desmethylalfentanil Glucuronide (AM14 Glucuronide); AM1c (cyclosporine); AM1c-glucuronide (cyclosporine); N-(4-Hydroxyphenyl)Propanamide (AM5); N-(4-Hydroxyphenyl)Propanamide Glucuronide (AM5 Glucuronide); Desmethylnoralfentanil (AM6); Desmethylnoralfentanil Glucuronide (AM6 Glucuronide); Amiodarone; Carboxylamiodarone (M12); Carboxylamiodarone Glucuronide (M19); Amiodarone Glucuronide (M16); 4-Aminobenzoylglycine; 4-Aminobenzoylglycine Glucuronide; Oxidation Product Of M3 M6; Amantadine M6 Glucuronide; 7-Amino Nitrozepam; L-arabinose; Arbutin; L-arginine; L-asparagine; arsenite; arsenate; L-aspartate; atorvastatin-acid; atorvastatin-acyl-glucuronide / G2; atorvastatin-ether-glucuronide -G1; atorvastatin-lactone; atorvastatin-lactone-ether-glucuronide / G3; (Bis-(P-Hydroxyphenyl)-Pyridyl-2-Methane; Bis-(P-Hydroxy-Phenyl)-Pyridyl-2-Methane Glucuronide; BILR 355; BILR M10; BILR M12; BILR M14; BILR M15; BILR M16; BILR M7.
Boundary reactions, extracellular space, both ways: Bosentan; Bosentan Glucuronide; Biotin; butanesulfonate; benzoate; Benzoic Acid Glucuronide; Benzamide; calcium(2+); S-carboxy ibuprofen; S-carboxy ibuprofen glucuronide; Cob(I)alamin; Cob(II)alamin; Carbamazepine; Carbamazepine Glucuronide; Cadmium; CD6168; CD6168 Glucuronide; cellobiose; L-cysteinylglycine; Chloramphenicol; Chloramphenicol 3-Glucuronide; Choline; Cholate; Citrate; Chloride; Celecoxib; Carboxycelecoxib; Carboxycelecoxib Glucuronide; Celecoxib Glucuronide; Clopidogrel Carboxylic Acid; Clopidogrel Acyl-Beta-D-Glucuronide; Carbon dioxide; Co2+; L-Carnitine; cerivastatin-M1; cerivastatin-M23; cytosine; crotonobetaine; Cu2+; cerivastatin-M1-glucuronide; cerivastatin-M23-glucuronide; Cytidine; Clonazepam; Deaminated Amiodarone (M5); Deaminated Amiodarone Glucuronide (M14); 2-deoxyadenosine; Diclofenac; Diclofenac Acyl Glucuronide; deoxycholic acid; Deoxycytidine; Di-N-Desethylamiodarone (DDEA); Di-N-Desethylamiodarone Glucuronide Conjugate (DDEA_Glc); Desmethylastemizole; Desmethylastemozole Glucuronide; Gemcitabine; 2,2-Difluorodeoxyuridine; glycochenodeoxycholate; Deoxyguanosine; 5,6-Dihydro-5-fluorouracil; 2,3-dihydroxicinnamic acid; 3-(2,3-Dihydroxyphenyl)propanoate; Digoxin; Digoxin 16-Glucuronide; Deoxyinosine; Deleobuvir; Deleobuvir Glucuronide; Dimethylamine; Dimethyl sulfide; Dimethyl sulfoxide; 5-O-Desmethyl Donepezil; 6-O-Desmethyldonepezil; Donepezil Metabolite M11; Donepezil Metabolite M12; Donepezil Metabolite M13; Donepezil Metabolite M14; Donepezil Metabolite M9; Etravarine Dihydroxylated (M4, M5, M6); Etravarine Dihydroxylated Glucuronide; Dihydroxyvoriconazole; Dihydroxyvoriconazole Glucuronide; Dopamine; 2-deoxy-D-ribose; Deoxyuridine; Dextrorphan; Dextrorphan O-Glucuronide; Efavirenz; Efavirenz Glucuronide; Eltrombopag; Eltrombopag Glucuronide (M2); Eltrombopag M3 (Glucuronide Conjugate); Eltrombopag M4 (Glucuronide Conjugate); Estradiol c; 17beta-estradiol 3-glucosiduronic acid; Estriol c; 16-Glucuronide-estriol; Estrone cytosol; estrone 3-glucosiduronic acid; Ethanolamine; ethanesulfonate; Ethanol; Ezetimibe; Ezetimibe Glucuronide; formaldehyde; 5-Fluorocytosine; Fe2+; Fe3+; Ferrichrome; Folate; Formate; D-Fructose; D-Fructuronate; L-Fucose 1-phosphate; Fumarate; fluvastatin; fluvstatin-glucuronide; des-isopropyl-dihydro-fluvastatin-tetranor; des-isopropyl-dihydro-fluvastatin-tetranor-glucuronide; D-Glucose 6-phosphate; D-Galactose; D-Galactarate; D-Galactonate; galactitol; D-Galacturonate; D-Glucosamine; gamma-butyrobetaine; glycocholate; glucuronide-conjugate of 3-methoxy-acetaminophen; D-glucose; D-gluconate; D-glucarate(2-); D-glucuronate; L-glutamine; Galantamine; Galantamine Glucuronide; L-glutamate; Glycine; Glycyl-L-asparagine; Glycyl-L-aspartate; glycine betaine; Glycerol; Glycerol 3-phosphate; glycolate; Gly-Cys; Glycyl-L-glutamine; Glycyl-L-glutamate; Glycylleucine; Glycyl-L-methionine; Glycylphenylalanine; Glycylproline; Glycyl-L-tyrosine.
Boundary reactions, extracellular space, both ways: Gemfibrozil; Gemfibrozil 1-O-Beta-Glucuronide; Gemfibrozil M1 (4-Ring Hydroxylated Metabolite); Gemfibrozil M2 (Benzyl Alcohol Metabolite); Gemfibrozil M3 (Benzoic Acid Metabolite); M3 Glucuronide; M2 Glucuronide; M1 Glucuronide; Guanosine; glucuronide-thiomethyl-acetaminophen conjugate; proton; Hydrogen; Water; Hexadecanoate (n-C16:0); hexanesulfonate; Hg2+; L-histidine; Hesperetin; Hesperetin 3,7-Diglucuronide; Hesperetin 3-O-Glucuronide (Aglycone Of Hesperidin); Hesperetin 3-O-Sulfate; Hesperetin 3-O-Glucuronide 7-Sulfate; Hesperetin 7-O-Glucuronide (Aglycone Of Hesperidin); Hesperetin 7-O-Sulfate; Hesperetin 7-O-Glucuronide 3-Sulfate; Hypoxanthine; ibuprofen-S; ibuprofen acyl glucuronide; L-Idonate; L-isoleucine; Indomethacin; Indomethacin Glucuronide; indole-3-acetate; Indole; Inosine; Indinavir; Indanyl Glucuronide M1; Isethionic acid; Isosorbide 5-Mononitrate; Isosorbide 5-Mononitrate 2-Beta-D-Glucuronide; potassium; Ketoprofen (2-(3-Benzoylphenyl)Propionic Acid); Ketoprofen Glucuronide; D-lactate; L-lactate; Lactulose; Lactose; L-leucine; Losartan-E3174/ losartan-M6; Losartan; Losartan-N1-glucuronide; Losartan-M4 (glucuronide derivative); Losartan-N2-glucuronide / Losartan-M7; L-lysine; L-malate; Maltose; Maltohexaose; maltotriose; D-Mannose; D-Mannose 6-phosphate; mannotriose (beta-1,4); Midazolam; Midazolam Glucuronide; Midazolam-Glucuronide; Melibiose; methanol; D-Methionine; L-methionine; L-methionyl-L-alanine; L-methionine-R-sulfoxide; L-Methionine Sulfoxide; magnesium; Misonidazole; Misonidazole Glucuronide; Mn2+; D-Mannitol; 3-(n-Morpholino)Propanesulfonic Acid; Menaquinone 7; Menaquinone 8; Morphine; Morphine 3-Glucuronide; Morphine 6-Glucuronide; methanesulfonate; Metronidazole; Metronidazole Beta-D-Glucuronide; Sodium; Nicotinate; Nicotinamide; Nitrosochloramphenicol; Ammonium; NMN; Nitrite; Nitrate; Nisoldipine (M5); Nisoldipine (M5) Glucuronide; Norverapamil; Norverapamil Glucuronide; Nitrazepam, Benzalin, Neozepam; O2; octadecanoate (n-C18:0); O-Desmethylepigalantamine; O-Desmethylepigalantamine Glucuronide; O-Desmethylgalantamine; O-Desmethylgalantamine Glucuronide; Etravarine Monohydroxylated (M1, M2, M3); Etravarine Monohydroxylated Glucuronide (M7); P-Hydroxyphenobarbital; Phenobarbital O-Glucuronide; Ornithine; oxalate(2-); phenylacetate; Lead; p-Cresol; L-phenylalanine; Protoheme; p-hydroxyphenylpropionic acid; 3-(3-Hydroxyphenyl)Propionate Glucuronide; Phenacetin Glucuronide; hydrogenphosphate; Pimelate; (R)-Pantothenate; Propionate; Diphosphate; Phenylpropanoate; L-proline; Probenecid; Probenecid Acyl Beta-D-Glucuronide; Prontosil; Prontosil Glucuronide; Propranolol; Propranolol Glucuronide; Paroxetine Mi; Paroxetine Mii; Paroxetine Mii Glucuronide; Paroxetine Mi Glucuronide; Putrescine; pitavastatin; pitavastatin-glucuronide; pravastatin; pravastatin glucuronide; Pyridoxamine; Pyridoxal; Pyridoxine; R406; Lactam N-Glucuronide Of R406; R529; Glucuronide R529; R788 (Fostamatinib); Regorafenib; regorafenib-N-ß-glucuronide.
Boundary reactions, extracellular space, both ways: Repaglinide; Repaglinide Acyl-Beta-D-Glucuronide; D-ribose; Riboflavin; SKF 104557 (N-Despropyl Ropinirole); SKF 104557 Carbamyl Glucuronide; SKF 96990; SKF 96990 Glucuronide; Hydroxy Ropinirole; SKF 89124 Glucuronide; rosuvastatin; rosuvastatin-glucuronide; Salicin; Sb-611855 (Intermediate Of M3); Sb_Y (Intermediate Of M4); D-glucitol; SCH 488128; SCH 57871; SCH 57871 Glucuronide; selenate; selenite; D-serine; L-serine; Nw 1689 (N-Dealkylated Safinamide); Nw 1689 Acyl Glucuronide; Sulfathiazole; Sulfathiazole Glucuronide; Siroheme; simvastatin-acyl-glucuronide; 2-Sulfamoylacetylphenol; 2-Sulfamoylacetylphenol Glucuronide; simvastatin dihydroxy acid form; SN-38; SN38 glucuronide; sulfate; Spermidine; Sulfinpyrazone; Sulfinpyrazone Glucuronide; Sulfinpyrazone Sulfone; Sulfinpyrazone Sulfone Glucuronide; Sitagliptin; Sitagliptin M3 (Ether Glucuronide Conjugate Of A Hydroxylated Derivative); Sitagliptin M4 (N-Carbomyl Glucuronide Conjugate); Stachyose; Succinate; Sucrose; sulfoacetate; D-Tagaturonate; N-(2-Methyl-3-Chlorophenyl)-Anthranilic Acid; Taurine; taurocholate; taurochenodeoxycholate; Taurodeoxycholic acid; Troglitazone; Troglitazone Glucuronide; 5,6,7,8-Tetrahydrofolate; Thiamin; L-threonine; thiomethyl-sulphoxide-conjugate-acetaminophen; Thymidine; Tolfenamic Acid; Tolfenamic Acid 1A; Tolfenamic Acid 1B; Tolfenamic Acid 1X; Tolfenamic Acid 2; Tolfenamic Acid 2A; Tolfenamic Acid 3; Tolfenamic Acid 4; N-(2-Hydroxymethyl-3-Chlorophenyl)-Anthranilic Acid; N-(2-Hydroxymethyl-3-Chloro-4-Hydroxyphenyl)-Anthranilic Acid; N-(2-Formyl-3-Chlorophenyl) Anthranilic Acid; N-(2-Methyl-3- Chloro-4-Hydroxyphenyl)-Anthranilic Acid; Tolfenamic Acid M4A; N-(2-Methyl-3-Chloro-5-Hydroxyphenyl)-Anthranilic Acid; Tolfenamic Acid M5A; Tolfenamic Acid M5B; N-(2-Carboxy-3-Chlorophenyl)-Anthranilic Acid; N-(2-Methyl-3-Chloro-4-Metoxyphenyl)-Anthranilic Acid; Telmisartan; Telmisartan Glucuronide; trimethylamine; thiomethyl-conjugate-acetaminophen; Trimethylamine N-oxide; Tolcapone; Tolcapone N-Acetyl Amino Metabolite; Tolcapone N-Acetyl Amino Glucuronide; Tolcapone Amine Derivative; Tolcapone Amine Glucuronide; Tolcapone 3-Beta-D-Glucuronide; Tempol 1-O-Glucuronide And 4-O-Glucoside; Tempol 4-O-Glucoside; Tempol 4-O-Glucuronide; Tempol Hydroxylamine; Trehalose; L-tryptophan; thiomethyl-sulphoxide-acetaminophen-glucuronide; thiosulfate(2-); tetradecanoate (n-C14:0); L-tyrosine; uracil; Uridine; L-valine; Xanthine; aldehydo-D-xylose; Zinc.

Subsystem: Exchange/demand reaction